One subsystem of AGORA2 Streptococcus mutans UA159, a genome-scale metabolic model of Streptococcus mutans UA159, version 2.01: 4 reactions and 8 genes.

reaction | equation | compartment | EC | gene rule | PMID
Oxaloacetate Decarboxylase | H+ + Oxaloacetate => CO2 + Pyruvate | cytosol | 1.1.1.38, 1.1.1.40, 4.1.1.-, 4.1.1.3 | SMU_1023 or SMU_1016 or SMU_1017 or SMU_937 | -
ATP:(R)-Glycerate 3-Phosphotransferase Ec:2.7.1.31 | ATP + D-glycerate => 3-Phospho-D-glycerate + ADP + H+ | cytosol | 2.7.1.31 | (SMU_1252 or NP_721628.1) or SMU_954 | -
Isocitrate:NADP+ Oxidoreductase (Decarboxylating) Ec:1.1.1.42 | Isocitrate + NADP+ <=> oxalatosuccinate(3-) + H+ + NADPH | cytosol | 1.1.1.42 | SMU_672 | -
Oxalosuccinate:NADP+ Oxidoreductase (Decarboxylating) Ec:1.1.1.42 | oxalatosuccinate(3-) + H+ => 2-Oxoglutarate + CO2 | cytosol | 1.1.1.42 | SMU_672 | -

Subsystem: Unassigned